One subsystem of Bilophila wadsworthia 3_1_6 (Venkateshwaran-32/microbiome_butyrate_production_research-), a genome-scale metabolic model of Bilophila wadsworthia 3_1_6: 11 reactions and 12 genes.

1. Hexosaminidase, EC 3.2.1.52
   N,N-diacetylchitobiose + H2O <=> 2 N-acetyl-D-glucosamine  (cytoplasm)
   Genes: 563192.3.peg.1035

2. CDPglucose 4,6-hydro-lyase, EC 4.2.1.45
   CDPglucose => CDP-4-dehydro-6-deoxy-D-glucose + H2O  (cytoplasm)
   Genes: 563192.3.peg.2361

3. Glutamine-Fructose-6-Phosphate Transaminase, EC 2.6.1.16
   D-Fructose 6-phosphate + L-glutamine => D-Glucosamine 6-phosphate + L-glutamate(1-)  (cytoplasm)
   Genes: 563192.3.peg.2396

4. UDP-N-Acetylglucosamine Diphosphorylase, EC 2.7.7.23
   N-Acetyl-D-glucosamine 1-phosphate + H+ + UTP => Diphosphate + UDP-N-acetyl-alpha-D-glucosamine(2-)  (cytoplasm)
   Genes: 563192.3.peg.2699

5. UDP-N-acetylglucosamine 2-epimerase, EC 5.1.3.14
   UDP-N-acetyl-alpha-D-glucosamine(2-) <=> UDP-N-acetyl-D-mannosamine  (cytoplasm)
   Genes: 563192.3.peg.2596

6. UDP-N-acetyl-D-glucosamine 2-epimerase (Hydrolysis), EC 3.2.1.183, 5.1.3.14, 5.1.3.7
   H2O + UDP-N-acetyl-alpha-D-glucosamine(2-) <=> N-acetyl-D-mannosamine + H+ + UDP  (cytoplasm)
   Genes: 563192.3.peg.2596
   KEGG R00414

7. N-acetylneuraminate synthase, EC 2.5.1.56, 4.1.3.19
   N-acetyl-D-mannosamine + H2O + Phosphoenolpyruvate => N-acetylneuraminate + phosphate  (cytoplasm)
   Genes: 563192.3.peg.2366

8. CMP Sialic Acid Synthase, EC 2.7.7.43
   N-acetylneuraminate + CTP => CMP-N-acetyl-beta-neuraminate(2-) + Diphosphate  (cytoplasm)
   Genes: 563192.3.peg.2573

9. UDP-N-Acetylglucosamine 4-Epimerase, EC 5.1.3.7
   UDP-N-acetyl-alpha-D-glucosamine(2-) <=> UDP-N-acetyl-D-galactosamine(2-)  (cytoplasm)
   Genes: 563192.3.peg.1355 or 563192.3.peg.3899 or 563192.3.peg.986

10. UDP-N-acetylglucosamine acyltransferase, EC 2.3.1.129
   (R)-3-Hydroxytetradecanoyl-[acyl-carrier protein] + UDP-N-acetyl-alpha-D-glucosamine(2-) <=> acyl carrier protein + UDP-3-O-(3-hydroxytetradecanoyl)-N-acetylglucosamine  (cytoplasm)
   Genes: 563192.3.peg.3304

11. UDP-N-acetylglucosamine 1-carboxyvinyltransferase (EC 2.5.1.7)
   Phosphoenolpyruvate + UDP-N-acetyl-alpha-D-glucosamine(2-) <=> phosphate + UDP-N-acetyl-3-O-(1-carboxyvinyl)-D-glucosamine  (cytoplasm)
   Genes: 563192.3.peg.2690

Genes: 563192.3.peg.2366, 563192.3.peg.1035, 563192.3.peg.2361, 563192.3.peg.2573, 563192.3.peg.2396, 563192.3.peg.2596, 563192.3.peg.1355, 563192.3.peg.3899, 563192.3.peg.986, 563192.3.peg.3304, 563192.3.peg.2690, 563192.3.peg.2699

Subsystem: Aminosugar metabolism